One subsystem of Path2Models BMID000000142197, a genome-scale metabolic model of Helicobacter pylori OK113: 13 reactions and 11 genes.
The model assigns no subsystems; reactions are grouped by the KEGG pathway of their KEGG reaction, so a group may be only a fragment of its pathway. Arrows are two-way because the pipeline did not curate directions.

1. ATP:L-aspartate 4-phosphotransferase, EC 2.7.2.4
   ATP + L-aspartate(1-) ⇌ 4-phosphonato-L-aspartic acid(2-) + ADP  (intracellular)
   Genes: HPOK113_1185

2. L-Aspartate-4-semialdehyde:NADP+ oxidoreductase (phosphorylating), EC 1.2.1.11
   H(+) + 4-phosphonato-L-aspartic acid(2-) + NADPH ⇌ L-aspartate 4-semialdehyde + NADP(+) + phosphate  (intracellular)
   Genes: HPOK113_1147

3. L-Homoserine:NAD+ oxidoreductase, EC 1.1.1.3
   H(+) + NADH(2-) + L-aspartate 4-semialdehyde ⇌ L-homoserine zwitterion + NAD(+)  (intracellular)
   Genes: HPOK113_0836

4. L-homoserine:NADP+ oxidoreductase, EC 1.1.1.3
   H(+) + L-aspartate 4-semialdehyde + NADPH ⇌ L-homoserine zwitterion + NADP(+)  (intracellular)
   Genes: HPOK113_0836

5. 2,3,4,5-Tetrahydrodipicolinate:NADP+ oxidoreductase, EC 1.3.1.26
   H(+) + NADPH + (S)-2,3-dihydrodipicolinate ⇌ (S)-2,3,4,5-tetrahydrodipicolinate(2-) + NADP(+)  (intracellular)
   Genes: HPOK113_0492

6. 2,3,4,5-Tetrahydrodipicolinate:NAD+ oxidoreductase, EC 1.3.1.26
   H(+) + NADH(2-) + (S)-2,3-dihydrodipicolinate ⇌ (S)-2,3,4,5-tetrahydrodipicolinate(2-) + NAD(+)  (intracellular)
   Genes: HPOK113_0492

7. Succinyl-CoA:2,3,4,5-tetrahydropyridine-2,6-dicarboxylate N-succinyltransferase, EC 2.3.1.117
   H2O + (S)-2,3,4,5-tetrahydrodipicolinate(2-) + succinyl-CoA(5-) ⇌ CoA + L-2-succinylamino-6-oxoheptanedioate(3-)  (intracellular)
   Genes: HPOK113_0642

8. L-aspartate-4-semialdehyde hydro-lyase [adding pyruvate and cyclizing; (2S,4S)-4-hydroxy-2,3,4,5-tetrahydrodipicolinate-forming], EC 4.3.3.-, 4.3.3.7
   pyruvate + L-aspartate 4-semialdehyde ⇌ H(+) + H2O + (4S)-4-hydroxy-2,3,4,5-tetrahydro-(2S)-dipicolinate  (intracellular)
   Genes: HPOK113_0441

9. UDP-N-acetylmuramoyl-L-alanyl-D-glutamyl-meso-2,6-diaminoheptanedioate:D-alanyl-D-alanine ligase(ADP-forming), EC 6.3.2.10, 6.3.2.15
   H(+) + UDP-N-acetylmuramoyl-L-alanyl-D-glutamyl-6-carboxy-L-lysyl-D-alanyl-D-alanine + ADP + phosphate ⇌ UDP-N-acetylmuramoyl-L-alanyl-D-gamma-glutamyl-meso-2,6-diaminoheptanedioate(4-) + ATP + D-alanyl-D-alanine  (intracellular)
   Genes: HPOK113_0748

10. UDP-N-acetylmuramoyl-L-alanyl-D-glutamate:(L)-meso-2,6-diaminoheptanedioate gamma-ligase (ADP-forming), EC 6.3.2.13
   H(+) + UDP-N-acetylmuramoyl-L-alanyl-D-gamma-glutamyl-meso-2,6-diaminoheptanedioate(4-) + ADP + phosphate ⇌ ATP + meso-2,6-diaminopimelic acid dizwitterion + UDP-N-acetylmuramoyl-L-alanyl-D-glutamate(4-)  (intracellular)
   Genes: HPOK113_1407

11. LL-2,6-Diaminoheptanedioate 2-epimerase, EC 5.1.1.7
   (2S,6S)-2,6-diaminopimelic acid dizwitterion ⇌ meso-2,6-diaminopimelic acid dizwitterion  (intracellular)
   Genes: HPOK113_0582

12. meso-2,6-diaminoheptanedioate carboxy-lyase (L-lysine-forming), EC 4.1.1.20
   H(+) + meso-2,6-diaminopimelic acid dizwitterion ⇌ CO(2) + L-lysinium(1+)  (intracellular)
   Genes: HPOK113_0299

13. N-Succinyl-LL-2,6-diaminoheptanedioate amidohydrolase, EC 3.5.1.18
   succinate(2-) + (2S,6S)-2,6-diaminopimelic acid dizwitterion ⇌ N-(3-carboxylatopropionyl)-LL-2,6-diaminopimelate(2-) + H2O  (intracellular)
   Genes: HPOK113_0223

Subsystem: Lysine biosynthesis